Oscillatoria-nigro-viridis (paromita98/RECONSTRUCTION-OF-GENOME-SCALE-METABOLIC-MODEL): biotin-carboxyl carrier protein assembly
Organism: an organism or community that the file does not name
3 reactions and 4 genes.

reaction | equation | compartment | EC | gene rule | PMID
Acetyl-CoA carbon-dioxide ligase | Acetyl-CoA + carboxybiotin => Malonyl-CoA + BIOT | cytosol | 2.1.3.15 | NC_019729_1_1097967_1098917 and NC_019729_1_5779036_5778188 | -
biotin-carboxyl-carrier-protein:carbon-dioxide ligase (ADP-forming) | ATP + H2CO3 + Holo-[carboxylase] => Phosphate + H+ + ADP + Carboxybiotin-carboxyl-carrier protein | cytosol | 6.3.4.14 | NC_019729_1_1901165_1904761 or NC_019729_1_3893340_3894686 | -
Acetyl-CoA:carbon-dioxide ligase (ADP-forming) | Acetyl-CoA + Carboxybiotin-carboxyl-carrier protein => Malonyl-CoA + Holo-[carboxylase] | cytosol | 2.1.3.15 | NC_019729_1_1097967_1098917 and NC_019729_1_5779036_5778188 | -